De Novo Triacylglycerol Biosynthesis TG(20:3(8Z,11Z,14Z)/22:5(7Z,10Z,13Z,16Z,19Z)/24:0) (SMP0076779, PW077795)

Organism: Bos taurus
Category: Metabolite Pathway / Metabolic

Summary:
A triglyceride (TG, triacylglycerol, TAG, or triacylglyceride) is an ester derived from glycerol and three fatty acids. Triglycerides are the main constituents of body fat in humans and other animals, as well as vegetable fat. They are also present in the blood to enable the bidirectional transference of adipose fat and blood glucose from the liver, and are a major component of human skin oils (Wikipedia). De novo biosynthesis of triglycerides is also known as the phosphatidic acid pathway, and it is mainly associated with the liver and adipose tissue. All membrane-localized enzymes are coloured dark green in the image. First, dihydroxyacetone phosphate (or glycerone phosphate) from glycolysis is used by the cytosolic enzyme glycerol-3-phosphate dehydrogenase [NAD(+)] to synthesize sn-glycerol 3-phosphate. Second, the mitochondrial outer membrane enzyme glycerol-3-phosphate acyltransferase esterifies an acyl-group to the sn-1 position of sn-glycerol 3-phosphate to form 1-acyl-sn-glycerol 3-phosphate (lysophosphatidic acid or LPA). The next three steps are localized to the endoplasmic reticulum membrane. The enzyme 1-acyl-sn-glycerol-3-phosphate acyltransferase converts LPA into phosphatidic acid (1,2-diacyl-sn-glycerol 3-phosphate) by esterifying an acyl-group to the sn-2 position of the glycerol backbone. Next, magnesium-dependent phosphatidate phosphatase catalyzes the conversion of phosphatidic acid into diacylglycerol. Last, the enzyme diacylglycerol O-acyltransferase synthesizes triacylglycerol from diacylglycerol and a fatty acyl-CoA.

Proteins:
Glycerol-3-phosphate dehydrogenase [NAD(+)], cytoplasmic (GPD1, Q5EA88); Dihydroxyacetone phosphate acyltransferase (GNPAT, A4IF87); Lipin 1 (LPIN1, E1BPE8); Diacylglycerol O-acyltransferase 1 (DGAT1, Q8MK44); 1-acyl-sn-glycerol-3-phosphate acyltransferase alpha (AGPAT1, Q95JH2)

Metabolites:
Clupanodonoyl-CoA; Coenzyme A; DG(20:3(8Z,11Z,14Z)/22:5(7Z,10Z,13Z,16Z,19Z)/0:0); Dihomo-gamma-Linolenoyl-CoA; Dihydroxyacetone phosphate; Glycerol 3-phosphate; Hydrogen Ion; LPA(20:3(8Z,11Z,14Z)/0:0); NAD; NADH; PA(20:3(8Z,11Z,14Z)/22:5(7Z,10Z,13Z,16Z,19Z)); Phosphate; TG(20:3(8Z,11Z,14Z)/22:5(7Z,10Z,13Z,16Z,19Z)/24:0); Tetracosanoyl-CoA; Water

Reactions:
1. NADH + Dihydroxyacetone phosphate + Hydrogen Ion => NAD + Glycerol 3-phosphate; catalyst: Glycerol-3-phosphate dehydrogenase [NAD(+)], cytoplasmic (GPD1)
2. Dihomo-gamma-Linolenoyl-CoA + Glycerol 3-phosphate => Coenzyme A + LPA(20:3(8Z,11Z,14Z)/0:0); catalyst: Dihydroxyacetone phosphate acyltransferase (GNPAT)
3. Transport: LPA(20:3(8Z,11Z,14Z)/0:0) [Mitochondrial Outer Membrane] => LPA(20:3(8Z,11Z,14Z)/0:0) [Endoplasmic Reticulum Membrane]
4. Clupanodonoyl-CoA + LPA(20:3(8Z,11Z,14Z)/0:0) => Coenzyme A + PA(20:3(8Z,11Z,14Z)/22:5(7Z,10Z,13Z,16Z,19Z)); catalyst: 1-acyl-sn-glycerol-3-phosphate acyltransferase alpha (AGPAT1)
5. Water + PA(20:3(8Z,11Z,14Z)/22:5(7Z,10Z,13Z,16Z,19Z)) => Phosphate + DG(20:3(8Z,11Z,14Z)/22:5(7Z,10Z,13Z,16Z,19Z)/0:0); catalyst: Lipin 1 (LPIN1)
6. Tetracosanoyl-CoA + DG(20:3(8Z,11Z,14Z)/22:5(7Z,10Z,13Z,16Z,19Z)/0:0) => Coenzyme A + TG(20:3(8Z,11Z,14Z)/22:5(7Z,10Z,13Z,16Z,19Z)/24:0); catalyst: Diacylglycerol O-acyltransferase 1 (DGAT1)

Linked pathways:
Glycolysis via Dihydroxyacetone phosphate

References:
PMID 8944226, PMID 16305752, PMID 11860120, PMID 19393038, PMID 11827942, PMID 12077321